Path2Models BMID000000140338: genome-scale metabolic model of Flexistipes sinusarabici (strain DSM 4947 / MAS 10)
Generated automatically from KEGG and MetaCyc with the SuBliMinaL Toolbox for the Path2Models project (PMID 24180668). The file also holds 786 placeholder transport steps without genes, one for each metabolite, which are not listed.

The model has 762 reactions, 1514 metabolites and 464 genes. Metabolites by compartment: intracellular 741, extracellular 740, biomass 33.
The model assigns no subsystems; reactions are grouped by the KEGG pathway of their KEGG reaction, so a group may be only a fragment of its pathway. Arrows are two-way because the pipeline did not curate directions.

Subsystems (reactions, genes):
- Purine metabolism: 66, 52
- Fatty acid biosynthesis: 43, 16
- Pyrimidine metabolism: 41, 37
- Glycolysis / Gluconeogenesis: 38, 35
- Arginine and proline metabolism: 36, 26
- Pyruvate metabolism: 33, 45
- Carbon fixation pathways in prokaryotes: 31, 56
- Phenylalanine, tyrosine and tryptophan biosynthesis: 29, 20
- Glycine, serine and threonine metabolism: 26, 23
- Citrate cycle (TCA cycle): 26, 31
- Alanine, aspartate and glutamate metabolism: 26, 21
- Cysteine and methionine metabolism: 26, 17
- Amino sugar and nucleotide sugar metabolism: 24, 20
- Valine, leucine and isoleucine biosynthesis: 24, 11
- Aminoacyl-tRNA biosynthesis: 24, 25
- Methane metabolism: 22, 24
- Glyoxylate and dicarboxylate metabolism: 22, 23
- Carbon fixation in photosynthetic organisms: 20, 17
- Valine, leucine and isoleucine degradation: 19, 22
- Fatty acid degradation: 19, 11
- Reactions with no subsystem: 18, 40
- Terpenoid backbone biosynthesis: 18, 14
- Pantothenate and CoA biosynthesis: 18, 13
- One carbon pool by folate: 17, 9
- Glycerophospholipid metabolism: 17, 13
- Porphyrin and chlorophyll metabolism: 17, 13
- Fructose and mannose metabolism: 16, 14
- Lipopolysaccharide biosynthesis: 16, 13
- Biotin metabolism: 16, 18
- Pentose phosphate pathway: 15, 11
- Butanoate metabolism: 15, 17
- Nitrogen metabolism: 15, 10
- Lysine biosynthesis: 15, 13
- Fatty acid elongation: 14, 9
- Peptidoglycan biosynthesis: 14, 10
- Nicotinate and nicotinamide metabolism: 14, 9
- Folate biosynthesis: 13, 10
- Propanoate metabolism: 12, 17
- Ubiquinone and other terpenoid-quinone biosynthesis: 11, 7
- Thiamine metabolism: 10, 11
- Galactose metabolism: 9, 5
- Histidine metabolism: 9, 10
- Riboflavin metabolism: 9, 5
- Sulfur metabolism: 8, 7
- Starch and sucrose metabolism: 7, 6
- Glutathione metabolism: 7, 5
- Phenylalanine metabolism: 7, 7
- Selenocompound metabolism: 7, 7
- Biosynthesis of unsaturated fatty acids: 6, 9
- Lysine degradation: 6, 7
- Tyrosine metabolism: 6, 4
- D-Glutamine and D-glutamate metabolism: 6, 9
- Streptomycin biosynthesis: 6, 7
- Glycerolipid metabolism: 6, 5
- Benzoate degradation: 5, 7
- C5-Branched dibasic acid metabolism: 5, 7
- Inositol phosphate metabolism: 4, 2
- Tryptophan metabolism: 4, 5
- Taurine and hypotaurine metabolism: 4, 7
- Pentose and glucuronate interconversions: 3, 3
- Synthesis and degradation of ketone bodies: 3, 4
- Glucosinolate biosynthesis: 3, 1
- beta-Alanine metabolism: 3, 3
- Chlorocyclohexane and chlorobenzene degradation: 3, 2
- Chloroalkane and chloroalkene degradation: 3, 2
- Polyketide sugar unit biosynthesis: 3, 4
- alpha-Linolenic acid metabolism: 3, 1
- Vitamin B6 metabolism: 3, 3
- Geraniol degradation: 2, 1
- Novobiocin biosynthesis: 2, 3
- Isoquinoline alkaloid biosynthesis: 2, 2
- Tropane, piperidine and pyridine alkaloid biosynthesis: 2, 2
- D-Alanine metabolism: 2, 2
- Naphthalene degradation: 2, 1
- Aminobenzoate degradation: 2, 2
- Retinol metabolism: 2, 1
- DDT degradation: 2, 1
- Ascorbate and aldarate metabolism: 1, 1
- Cyanoamino acid metabolism: 1, 1
- Dioxin degradation: 1, 2
- Benzoxazinoid biosynthesis: 1, 1
- Butirosin and neomycin biosynthesis: 1, 1
- Biosynthesis of vancomycin group antibiotics: 1, 1
- Tetracycline biosynthesis: 1, 5
- Aflatoxin biosynthesis: 1, 5
- Zeatin biosynthesis: 1, 1
- N-Glycan biosynthesis: 1, 1
- Various types of N-glycan biosynthesis: 1, 1
- Xylene degradation: 1, 2
- Biosynthesis of ansamycins: 1, 1
- Fluorobenzoate degradation: 1, 1
- Polycyclic aromatic hydrocarbon degradation: 1, 1
- Ethylbenzene degradation: 1, 1
- Nitrotoluene degradation: 1, 6

Biomass reaction BIOMASS_REACTION: glycine + L-tyrosine zwitterion + L-aspartate(1-) + L-lysinium(1+) + L-threonine zwitterion + L-isoleucine zwitterion + L-leucine zwitterion + L-valine zwitterion + L-argininium(1+) + L-asparagine zwitterion + glutamate(1-) + L-glutamine zwitterion + L-proline + L-histidine zwitterion + L-alanine zwitterion + L-serine + L-cysteine zwitterion + L-methionine zwitterion + L-phenylalanine + L-tryptophan zwitterion + AMP + GMP(3-) + CMP + UMP(2-) + dAMP + dGMP(2-) + dCMP(2-) + dTMP + glycogen + ATP => ADP + phosphate + biomass